One subsystem of 1414851.3 (emmamglass/ProbioticsAndWomensHealth), a genome-scale metabolic model of Pelistega indica: 13 reactions and 16 genes.
The model file names no subsystems; reactions are grouped by the subsystem or pathway that their identifiers have in BiGG, VMH, KEGG or MetaCyc, so a group may be only a fragment of its pathway.
Gene identifiers with a prefix, such as pth:PTH_2281, appear to be sequence matches in KEGG and can belong to other species.

- Chitobiose + H2O <=> 2 N-Acetyl-beta-D-glucosamine in the cytosol. chitobiose N-acetylglucosaminohydrolase (EC 3.2.1.52), encoded by pth:PTH_2281 or amim:MIM_c16440.
- CDP-4-dehydro-3,6-dideoxy-D-glucose + H2O + NAD <=> CDP-4-dehydro-6-deoxy-D-glucose + NADH + H+ in the cytosol. CDP-4-dehydro-3,6-dideoxy-D-glucose:NAD+ 3-oxydoreductase (EC 1.17.1.1), encoded by rhd:R2APBS1_0322 or bpt:Bpet1991.
- H2O + NADP + CDP-4-dehydro-3,6-dideoxy-D-glucose <=> NADPH + H+ + CDP-4-dehydro-6-deoxy-D-glucose in the cytosol. CDP-4-dehydro-3,6-dideoxy-D-glucose:NADP+ 3-oxydoreductase (EC 1.17.1.1), encoded by rhd:R2APBS1_0322 or bpt:Bpet1991.
- UDP-L-Ara4FN + H+ + Undecaprenylphosphate <=> Undecaprenyl phosphate alpha-L-Ara4FN + UDP in the cytosol. Udp-4-Deoxy-4-Formamido-L-Arabinose:Undecaprenyl-Phosphate 4-Deoxy-4-Formamido-L-Arabinosyltransferase (EC 2.4.2.-, 2.7.8.30), encoded by dav:DESACE_07045.
- NADP + UDP-MurNAc <=> NADPH + H+ + UDP-N-acetylglucosamine enolpyruvate in the cytosol. UDP-N-acetylmuramate:NADP+ oxidoreductase (EC 1.1.1.158, 1.3.1.98), encoded by ais:BUW96_20435 or afq:AFA_13810.
- UDP-MurNAc + NAD <=> NADH + H+ + UDP-N-acetylglucosamine enolpyruvate in the cytosol. UDP-N-acetylmuramate:NADP+ oxidoreductase (EC 1.1.1.158, 1.3.1.98), encoded by ais:BUW96_20435 or afq:AFA_13810.
- N-Acetyl-D-glucosamine 6-phosphate + H2O <=> Acetate + D-Glucosamine phosphate in the cytosol. N-Acetyl-D-glucosamine-6-phosphate amidohydrolase (EC 3.5.1.25), encoded by csep:CP523_10280.
- D-Glucosamine phosphate <=> D-Glucosamine1-phosphate in the cytosol. Phosphoglucosamine Mutase (EC 5.4.2.10), encoded by boj:CBF45_11425.
- Acetyl-CoA + D-Glucosamine1-phosphate => CoA + H+ + N-Acetyl-D-glucosamine1-phosphate in the cytosol. Glucosamine-1-Phosphate N-Acetyltransferase (EC 2.3.1.157), encoded by aka:TKWG_02960 or kbl:CKBE_00202.
- N-Acetyl-D-glucosamine1-phosphate + UTP <=> PPi + UDP-N-acetylglucosamine in the cytosol. Udp-N-Acetylglucosamine Diphosphorylase (EC 2.7.7.23), encoded by aka:TKWG_02960 or kbl:CKBE_00202.
- UDP-N-acetylglucosamine + Phosphoenolpyruvate => UDP-N-acetylglucosamine enolpyruvate + Phosphate in the cytosol. Phosphoenolpyruvate:Udp-N-Acetyl-D-Glucosamine 1-Carboxyvinyl-Transferase (EC 2.5.1.7), encoded by mpli:E1742_16830 or bpsi:IX83_08430.
- UDP-N-acetylglucosamine <=> UDP-N-acetyl-D-galactosamine in the cytosol. UDP-N-acetyl-D-glucosamine 4-epimerase (EC 5.1.3.2, 5.1.3.7), encoded by afa:UZ73_07770.
- H2O + 2 NAD + UDP-N-acetyl-D-galactosamine <=> UDP-N-acetyl-D-galactosaminuronic acid + 2 NADH + 3 H+ in the cytosol. rxn04703 (EC 1.1.1.-), encoded by aka:TKWG_20445 or amim:MIM_c32580.

Subsystem: Amino sugar and nucleotide sugar metabolism